One subsystem of Path2Models BMID000000140740, a genome-scale metabolic model of Burkholderia mallei (strain NCTC 10229): 7 reactions and 6 genes.
The model assigns no subsystems; reactions are grouped by the KEGG pathway of their KEGG reaction, so a group may be only a fragment of its pathway. Arrows are two-way because the pipeline did not curate directions.

reaction | equation | compartment | EC | gene rule | PMID
Donor:hydrogen-peroxide oxidoreductase | 4-hydroxycinnamyl alcohol <=> p-hydroxyphenyl lignin | intracellular | 1.11.1.21, 1.11.1.7 | BMA10229_A1169 | -
Donor:hydrogen-peroxide oxidoreductase | coniferol <=> guaiacyl lignin | intracellular | 1.11.1.21, 1.11.1.7 | BMA10229_A1169 | -
Donor:hydrogen-peroxide oxidoreductase | sinapyl alcohol <=> syringal lignin | intracellular | 1.11.1.21, 1.11.1.7 | BMA10229_A1169 | -
beta-D-Glucosyl-2-coumarinate glucohydrolase | H2O + cis-beta-D-glucosyl-2-hydroxycinnamate <=> cis-2-coumarate + D-glucopyranose | intracellular | 3.2.1.21 | BMA10229_1910 or BMA10229_1911 | -
R04999 | H2O + coumarin <=> H(+) + cis-2-coumarate | intracellular | - | - | -
Coniferyl aldehyde:NADP oxidoreductase | H2O + NADP(+) + coniferyl aldehyde <=> 2 H(+) + ferulate + NADPH | intracellular | 1.2.1.68 | MetaCyc_GJI8_2151_MONOMER | -
Ferulate:CoA ligase (AMP-forming) | diphosphate(3-) + AMP + feruloyl-CoA <=> CoA + ATP + ferulate | intracellular | 6.2.1.12, 6.2.1.34 | MetaCyc_GJI8_4242_MONOMER or MetaCyc_GJI8_4243_MONOMER | -

Subsystem: Phenylpropanoid biosynthesis